Path2Models BMID000000142243: Folate biosynthesis
Organism: Desulfitobacterium dichloroeliminans (strain LMG P-21439 / DCA1)
13 reactions and 8 genes.
The model assigns no subsystems; reactions are grouped by the KEGG pathway of their KEGG reaction, so a group may be only a fragment of its pathway. Arrows are two-way because the pipeline did not curate directions.

1. 7,8-dihydropteroate:L-glutamate ligase (ADP-forming) (MNXR32670_i), EC 6.3.2.12, 6.3.2.17
   H(+) + dihydrofolate(2-) + ADP + phosphate ⇌ ATP + L-glutamate + 7,8-dihydropteroate  (intracellular)
   Genes: Desdi_3073

2. 2-amino-4-hydroxy-6-hydroxymethyl-7,8-dihydropteridine-diphosphate:4-aminobenzoate 2-amino-4-hydroxydihydropteridine-6-methenyltransferase (MNXR55231_i), EC 2.5.1.15
   2-Amino-4-hydroxy-6-hydroxymethyl-7,8-dihydropteridine diphosphate + 4-aminobenzoate ⇌ diphosphate(3-) + 7,8-dihydropteroate  (intracellular)
   Genes: Desdi_0083

3. 2-amino-4-hydroxy-6-hydroxymethyl-7,8-dihydropteridine:4-aminobenzoate 2-amino-4-hydroxydihydropteridine-6-methenyltransferase (MNXR1587_i), EC 2.5.1.15
   H2O + 7,8-dihydropteroate ⇌ 4-aminobenzoate + 2-amino-6-(hydroxymethyl)-7,8-dihydropteridin-4-ol  (intracellular)
   Genes: Desdi_0083

4. ATP:2-amino-4-hydroxy-6-hydroxymethyl-7,8-dihydropteridine 6'-pyrophosphotransferase (MNXR55638_i), EC 2.7.6.3
   H(+) + 2-Amino-4-hydroxy-6-hydroxymethyl-7,8-dihydropteridine diphosphate + AMP ⇌ ATP + 2-amino-6-(hydroxymethyl)-7,8-dihydropteridin-4-ol  (intracellular)
   Genes: Desdi_0085

5. 2-amino-4-hydroxy-6-(D-erythro-1,2,3-trihydroxypropyl)-7,8-dihydropteridine glycolaldehyde-lyase (MNXR1567_i), EC 4.1.2.25
   7,8-dihydroneopterin ⇌ glycolaldehyde + 2-amino-6-(hydroxymethyl)-7,8-dihydropteridin-4-ol  (intracellular)
   Genes: Desdi_0084

6. GTP 8,9-lyase (cyclic pyranopterin monophosphate-forming) (MNXR61132_i), EC 4.1.99.18
   H2O + GTP ⇌ diphosphate(3-) + cyclic pyranopterin monophosphate hydrate  (intracellular)
   Genes: Desdi_1186 or Desdi_1187

7. Tetrahydrofolyl-[Glu](n):L-glutamate gamma-ligase (ADP-forming) (MNXR36005_i), EC 6.3.2.17
   Tetrahydrofolyl-[Glu](n) + ATP + L-glutamate ⇌ Tetrahydrofolyl-[Glu](n) + ADP + phosphate  (intracellular)
   Genes: Desdi_3073

8. Tetrahydrofolate:L-glutamate gamma-ligase (ADP-forming) (MNXR55940_i), EC 6.3.2.17
   ATP + (6S)-5,6,7,8-tetrahydrofolate + L-glutamate ⇌ a tetrahydrofolate-glutamate + ADP + phosphate  (intracellular)
   Genes: Desdi_3073

9. 2-Amino-4-hydroxy-6-(erythro-1,2,3-trihydroxypropyl) dihydropteridine triphosphate hydrolase (MNXR59688_i), EC 3.5.4.16
   H(+) + H2O + 7,8-dihydroneopterin 3'-triphosphate(4-) ⇌ 2,5-Diamino-6-(5'-triphosphoryl-3',4'-trihydroxy-2'-oxopentyl)- amino-4-oxopyrimidine  (intracellular)
   Genes: Desdi_2056

10. 2,5-Diaminopyrimidine nucleoside triphosphate mutase (MNXR59765_i), EC 3.5.4.16
   H(+) + triaminopyrimidine triphosphate ⇌ 2,5-Diamino-6-(5'-triphosphoryl-3',4'-trihydroxy-2'-oxopentyl)- amino-4-oxopyrimidine  (intracellular)
   Genes: Desdi_2056

11. GTP 8,9-hydrolase (MNXR59148_i), EC 3.5.4.16
   H(+) + H2O + GTP ⇌ Formamidopyrimidine nucleoside triphosphate  (intracellular)
   Genes: Desdi_2056

12. formamidopyrimidine nucleoside triphosphate amidohydrolase (MNXR59764_i), EC 3.5.4.16
   H2O + Formamidopyrimidine nucleoside triphosphate ⇌ 2 H(+) + formate + triaminopyrimidine triphosphate  (intracellular)
   Genes: Desdi_2056

13. 7-carboxy-7-carbaguanine:ammonia ligase (ADP-forming) (MNXR19155_i), EC 6.3.4.20
   H(+) + H2O + 7-cyano-7-deazaguanine + ADP + phosphate ⇌ NH4(+) + ATP + 7-carboxy-7-deazaguanine  (intracellular)
   Genes: Desdi_2221